One subsystem of EMBL GEMs Lactobacillus plantarum WCFS1, a genome-scale metabolic model of Lactobacillus plantarum WCFS1: 19 reactions and 14 genes.
The model file names no subsystems; reactions are grouped by the subsystem or pathway that their identifiers have in BiGG, VMH, KEGG or MetaCyc, so a group may be only a fragment of its pathway.

- H+ [cytosol] + 2 Chloride [periplasm] -> 2 Chloride [cytosol] + H+ [periplasm]. Chloride transport out via proton antiport (2:1) (periplasm), encoded by YP_004888769.1.
- Enterochelin + 3 H2O -> 3 2,3-dihydroxybenzoylserine + 3 H+ in the cytosol. Enterochelin Esterase (EC 3.1.1), no gene assigned.
- 4 Fe2+ + 4 H+ + O2 -> 4 Fe3+ + 2 H2O in the periplasm. Ferroxidase (EC 1.16.3.1), encoded by YP_004888387.1.
- ATP [cytosol] + H2O [cytosol] + Fe3+ [periplasm] -> ADP [cytosol] + Fe3+ [cytosol] + H+ [cytosol] + Phosphate [cytosol]. Iron (III) transport via ABC system (periplasm to cytoplasm) (EC 3.6.3.30), encoded by YP_004889555.1 and YP_004889556.1 and YP_004889557.1.
- ATP [cytosol] + H2O [cytosol] + Magnesium [periplasm] -> ADP [cytosol] + H+ [cytosol] + Magnesium [cytosol] + Phosphate [cytosol]. Magnesium (Mg+2) ABC transporter (ubtake, periplasm) (EC 3.6.3.2), encoded by YP_004888567.1.
- Sodium [cytosol] + H+ [periplasm] -> H+ [cytosol] + Sodium [periplasm]. Sodium transport out via proton antiport (cytoplasm to periplasm), encoded by YP_004888472.1.
- Ammonium [periplasm] <-> Ammonium [cytosol]. Ammonia reversible transport (periplasm), encoded by YP_004888382.1 (can also be spontaneous).
- O2 [periplasm] <-> O2 [cytosol]. O2 transport via diffusion (periplasm), spontaneous (no gene).
- ATP [cytosol] + H2O [cytosol] + Zinc [cytosol] -> ADP [cytosol] + H+ [cytosol] + Phosphate [cytosol] + Zinc [periplasm]. Zinc (Zn+2) ABC transporter, efflux (periplasm) (EC 3.6.3.5), encoded by YP_004890836.1 or YP_004890934.1.
- ATP [cytosol] + Cadmium [cytosol] + H2O [cytosol] -> ADP [cytosol] + H+ [cytosol] + Phosphate [cytosol] + Cadmium [periplasm]. Cadmium (Cd+2) ABC transporter (periplasm) (EC 3.6.3.46), encoded by YP_004890934.1.
- Cadmium [periplasm] -> Cadmium [cytosol]. Cadmium (+2) transport in via permease (no H+), no gene assigned.
- ATP [cytosol] + Co2+ [cytosol] + H2O [cytosol] -> ADP [cytosol] + H+ [cytosol] + Phosphate [cytosol] + Co2+ [periplasm]. Cobalt (Co+2) ABC transporter (periplasm), encoded by YP_004890928.1 or YP_004890934.1.
- Co2+ [periplasm] -> Co2+ [cytosol]. Cobalt transport in via permease (no H+), no gene assigned.
- ATP [cytosol] + Cu2+ [cytosol] + H2O [cytosol] -> ADP [cytosol] + H+ [cytosol] + Phosphate [cytosol] + Cu2+ [periplasm]. Copper (Cu+2) ABC transporter (periplasm) (EC 3.6.3.4), encoded by YP_004890619.1 or YP_004890934.1.
- Cu2+ [periplasm] -> Cu2+ [cytosol]. Copper transport in via permease (no H+), no gene assigned.
- H+ [periplasm] + Potassium [periplasm] -> H+ [cytosol] + Potassium [cytosol]. Potassium transport in via proton symport (periplasm), encoded by YP_004888529.1 or YP_004890801.1.
- Potassium [cytosol] + H+ [periplasm] -> H+ [cytosol] + Potassium [periplasm]. Potassium transport out via proton antiport (periplasm), encoded by YP_004888472.1.
- ATP [cytosol] + H2O [cytosol] + Nickel [cytosol] -> ADP [cytosol] + H+ [cytosol] + Phosphate [cytosol] + Nickel [periplasm]. Nickle (Ni+2) ABC transporter (periplasm) (EC 3.6.3.24), encoded by YP_004890934.1.
- Nickel [periplasm] -> Nickel [cytosol]. Nickel (+2) transport in via permease (no H+), no gene assigned.

Genes: YP_004890934.1, YP_004888769.1, YP_004890928.1, YP_004890619.1, YP_004889555.1, YP_004889556.1, YP_004889557.1, YP_004888387.1, YP_004888529.1, YP_004890801.1, YP_004888472.1, YP_004888567.1, YP_004888382.1, YP_004890836.1

Subsystem: Inorganic Ion Transport and Metabolism